Valine, leucine, and isoleucine metabolism in an organism or community that the file does not name
Subsystem of SRR9220737.asm1 (Gibbons-Lab/2021_microbiome_course_data), a genome-scale metabolic model of an organism or community that the file does not name. It holds 18 reactions and 15 genes.
The model file names no subsystems; reactions are grouped by the subsystem or pathway that their identifiers have in BiGG, VMH, KEGG or MetaCyc, so a group may be only a fragment of its pathway.

1. Dihydroxy-acid dehydratase (2,3-dihydroxy-3-methylbutanoate) (DHAD1), EC 4.2.1.9
   (R)-2,3-Dihydroxy-3-methylbutanoate → 3-Methyl-2-oxobutanoate + H2O  (cytosol)
   Genes: k141_33_81

2. 2-isopropylmalate synthase (IPPS), EC 2.3.3.13
   3-Methyl-2-oxobutanoate + Acetyl-CoA + H2O → 3-Carboxy-3-hydroxy-4-methylpentanoate + CoA + H+  (cytosol)
   Genes: k141_22_208

3. 2-isopropylmalate hydratase (IPPMIb), EC 4.2.1.33
   2-Isopropylmaleate + H2O ⇌ 3-Carboxy-3-hydroxy-4-methylpentanoate  (cytosol)
   Genes: k141_22_240 or k141_22_241 or (k141_22_240 and k141_22_241)

4. Valine transaminase (VALTA), EC 2.6.1.42, 2.6.1.6
   2-Oxoglutarate + L-Valine ⇌ 3-Methyl-2-oxobutanoate + L-Glutamate  (cytosol)
   Genes: k141_33_317

5. Valine-pyruvate aminotransferase (VPAMTr), EC 2.6.1.66
   3-Methyl-2-oxobutanoate + L-Alanine ⇌ Pyruvate + L-Valine  (cytosol)
   Genes: k141_12_9

6. 2-aceto-2-hydroxybutanoate synthase (ACHBS), EC 2.2.1.6
   2-Oxobutanoate + H+ + Pyruvate → (S)-2-Aceto-2-hydroxybutanoate + CO2  (cytosol)
   Genes: k141_22_276 or k141_22_277 or (k141_22_276 and k141_22_277)

7. Ketol-acid reductoisomerase (2-Acetolactate) (KARA2), EC 1.1.1.86
   (S)-2-Aceto-2-hydroxybutanoate + H+ + NADPH ⇌ (R)-2,3-Dihydroxy-3-methylpentanoate + NADP+  (cytosol)
   Genes: k141_22_105 or k141_22_106

8. Dihydroxy-acid dehydratase (2,3-dihydroxy-3-methylpentanoate) (DHAD2), EC 4.2.1.9
   (R)-2,3-Dihydroxy-3-methylpentanoate → (S)-3-Methyl-2-oxopentanoate + H2O  (cytosol)
   Genes: k141_33_81

9. Isoleucine transaminase (ILETA), EC 2.6.1.42
   2-Oxoglutarate + L-Isoleucine ⇌ (S)-3-Methyl-2-oxopentanoate + L-Glutamate  (cytosol)
   Genes: k141_33_317

10. Leucine transaminase (LEUTA), EC 2.6.1.42, 2.6.1.6, 2.6.1.67
   2-Oxoglutarate + L-Leucine ⇌ 4-Methyl-2-oxopentanoate + L-Glutamate  (cytosol)
   Genes: k141_33_317

11. Acetolactate synthase (ACLS), EC 2.2.1.6
   H+ + 2 Pyruvate → (S)-2-Acetolactate + CO2  (cytosol)
   Genes: k141_22_276 or k141_22_277 or (k141_22_276 and k141_22_277)

12. Ketol-acid reductoisomerase (2,3-dihydroxy-3-methylbutanoate) (KARA1), EC 1.1.1.383, 1.1.1.86
   (R)-2,3-Dihydroxy-3-methylbutanoate + NADP+ ⇌ (S)-2-Acetolactate + H+ + NADPH  (cytosol)
   Genes: k141_22_105 or k141_22_106

13. IBHH
   2 methylbutyraldehyde + NADH ⇌ H+ + Isobutanol + NAD+  (cytosol)
   Genes: k141_22_379 or k141_4_69

14. 3-isopropylmalate dehydrogenase (IPMD), EC 1.1.1.85
   3-Carboxy-2-hydroxy-4-methylpentanoate + NAD+ → 3-Carboxy-4-methyl-2-oxopentanoate + H+ + NADH  (cytosol)
   Genes: k141_19_52

15. 2-Oxo-4-methyl-3-carboxypentanoate decarboxylation (OMCDC), EC 1.1.1.85
   3-Carboxy-4-methyl-2-oxopentanoate + H+ → 4-Methyl-2-oxopentanoate + CO2  (cytosol)
   Genes: k141_19_52 (can also be spontaneous)

16. 3-isopropylmalate dehydratase (IPPMIa), EC 4.2.1.33
   3-Carboxy-2-hydroxy-4-methylpentanoate ⇌ 2-Isopropylmaleate + H2O  (cytosol)
   Genes: k141_22_240 or k141_22_241 or (k141_22_240 and k141_22_241)

17. L-threonine deaminase (THRD_L), EC 4.3.1.19
   L-Threonine → 2-Oxobutanoate + Ammonium  (cytosol)
   Genes: k141_15_4 or k141_22_276 or k141_22_277 or k141_33_199

18. Isoleucine biosynthesi step i (ilvg)
   2-Oxobutanoate + Hydroxy ethyl Thiamin diphosphate → (S)-2-Aceto-2-hydroxybutanoate + Thiamine diphosphate  (cytosol)
   Genes: k141_22_277 or (k141_22_276 and k141_22_277)